One subsystem of AGORA2 Streptococcus agalactiae STIR CD 22, a genome-scale metabolic model of Streptococcus agalactiae STIR CD 22, version 2.01: 464 reactions and 128 genes (part 2 of 3).

- Diclofenac Acyl Glucuronide [extracellular space] → Diclofenac Acyl Glucuronide [cytosol]. transport of D-Glucuronate Diclofenac Acyl Glucuronide, encoded by 1154850.3.522_58.peg.
- Diclofenac [cytosol] → Diclofenac [extracellular space]. beta-glucuronidase reaction product export Diclofenac, no gene assigned.
- Di-N-Desethylamiodarone Glucuronide Conjugate (DDEA_Glc) [extracellular space] → Di-N-Desethylamiodarone Glucuronide Conjugate (DDEA_Glc) [cytosol]. transport of D-Glucuronate Di-N-Desethylamiodarone Glucuronide Conjugate (DDEA_Glc), encoded by 1154850.3.522_58.peg.
- Di-N-Desethylamiodarone (DDEA) [cytosol] → Di-N-Desethylamiodarone (DDEA) [extracellular space]. beta-glucuronidase reaction product export Di-N-Desethylamiodarone (DDEA), no gene assigned.
- Desmethylastemozole Glucuronide [extracellular space] → Desmethylastemozole Glucuronide [cytosol]. transport of D-Glucuronate Desmethylastemozole Glucuronide, encoded by 1154850.3.522_58.peg.
- Desmethylastemizole [cytosol] → Desmethylastemizole [extracellular space]. beta-glucuronidase reaction product export Desmethylastemizole, no gene assigned.
- ATP [cytosol] + Gemcitabine [extracellular space] + H2O [cytosol] → ADP [cytosol] + Gemcitabine [cytosol] + H+ [cytosol] + phosphate [cytosol]. Gemcitabine (2,2-difluorodeoxycytidine) Purine nucleoside ABC transporter, encoded by 1154850.3.625_25.peg or 1154850.3.626_24.peg or 1154850.3.627_23.peg or 1154850.3.628_22.peg or 1154850.3.634_23.peg.
- 2,2-Difluorodeoxyuridine [cytosol] → 2,2-Difluorodeoxyuridine [extracellular space]. 2,2-Difluorodeoxyuridine export, encoded by 1154850.3.625_25.peg or 1154850.3.626_24.peg or 1154850.3.627_23.peg or 1154850.3.628_22.peg or 1154850.3.634_23.peg.
- Digoxin 16-Glucuronide [extracellular space] → Digoxin 16-Glucuronide [cytosol]. transport of D-Glucuronate Digoxin 16-Glucuronide, encoded by 1154850.3.522_58.peg.
- Digoxin [cytosol] → Digoxin [extracellular space]. beta-glucuronidase reaction product export Digoxin, no gene assigned.
- Deleobuvir Glucuronide [extracellular space] → Deleobuvir Glucuronide [cytosol]. transport of D-Glucuronate Deleobuvir Glucuronide, encoded by 1154850.3.522_58.peg.
- Deleobuvir [cytosol] → Deleobuvir [extracellular space]. beta-glucuronidase reaction product export Deleobuvir, no gene assigned.
- 5-O-Desmethyl Donepezil [cytosol] → 5-O-Desmethyl Donepezil [extracellular space]. beta-glucuronidase reaction product export 5-O-Desmethyl Donepezil, no gene assigned.
- 6-O-Desmethyldonepezil [cytosol] → 6-O-Desmethyldonepezil [extracellular space]. beta-glucuronidase reaction product export 6-O-Desmethyldonepezil, no gene assigned.
- Donepezil Metabolite M11 [extracellular space] → Donepezil Metabolite M11 [cytosol]. transport of D-Glucuronate Donepezil Metabolite M11, encoded by 1154850.3.522_58.peg.
- Donepezil Metabolite M12 [extracellular space] → Donepezil Metabolite M12 [cytosol]. transport of D-Glucuronate Donepezil Metabolite M12, encoded by 1154850.3.522_58.peg.
- Donepezil Metabolite M13 [extracellular space] → Donepezil Metabolite M13 [cytosol]. transport of D-Glucuronate Donepezil Metabolite M13, encoded by 1154850.3.522_58.peg.
- Donepezil Metabolite M14 [extracellular space] → Donepezil Metabolite M14 [cytosol]. transport of D-Glucuronate Donepezil Metabolite M14, encoded by 1154850.3.522_58.peg.
- Donepezil Metabolite M9 [cytosol] → Donepezil Metabolite M9 [extracellular space]. beta-glucuronidase reaction product export Donepezil Metabolite M9, no gene assigned.
- Etravarine Dihydroxylated Glucuronide [extracellular space] → Etravarine Dihydroxylated Glucuronide [cytosol]. transport of D-Glucuronate Etravarine Dihydroxylated Glucuronide, encoded by 1154850.3.522_58.peg.
- Etravarine Dihydroxylated (M4, M5, M6) [cytosol] → Etravarine Dihydroxylated (M4, M5, M6) [extracellular space]. beta-glucuronidase reaction product export Etravarine Dihydroxylated (M4  M5  M6), no gene assigned.
- Dihydroxyvoriconazole Glucuronide [extracellular space] → Dihydroxyvoriconazole Glucuronide [cytosol]. transport of D-Glucuronate Dihydroxyvoriconazole Glucuronide, encoded by 1154850.3.522_58.peg.
- Dihydroxyvoriconazole [cytosol] → Dihydroxyvoriconazole [extracellular space]. beta-glucuronidase reaction product export Dihydroxyvoriconazole, no gene assigned.
- ATP [cytosol] + 2-deoxy-D-ribose [extracellular space] + H2O [cytosol] → ADP [cytosol] + 2-deoxy-D-ribose [cytosol] + H+ [cytosol] + phosphate [cytosol]. Deoxyribose transport via ABC system, encoded by SAG0126_RS117300 and SAG0126_RS117285 and SAG0126_RS117295 and SAG0126_RS117290.
- Dextrorphan O-Glucuronide [extracellular space] → Dextrorphan O-Glucuronide [cytosol]. transport of D-Glucuronate Dextrorphan O-Glucuronide, encoded by 1154850.3.522_58.peg.
- Dextrorphan [cytosol] → Dextrorphan [extracellular space]. beta-glucuronidase reaction product export Dextrorphan, no gene assigned.
- H+ [extracellular space] + D-lactate [extracellular space] ⇌ H+ [cytosol] + D-lactate [cytosol]. D-Lactate Transport via Proton Symport, no gene assigned.
- Efavirenz Glucuronide [extracellular space] → Efavirenz Glucuronide [cytosol]. transport of D-Glucuronate Efavirenz Glucuronide, encoded by 1154850.3.522_58.peg.
- Efavirenz [cytosol] → Efavirenz [extracellular space]. beta-glucuronidase reaction product export Efavirenz, no gene assigned.
- Eltrombopag Glucuronide (M2) [extracellular space] → Eltrombopag Glucuronide (M2) [cytosol]. transport of D-Glucuronate Eltrombopag Glucuronide (M2), encoded by 1154850.3.522_58.peg.
- Eltrombopag M3 (Glucuronide Conjugate) [extracellular space] → Eltrombopag M3 (Glucuronide Conjugate) [cytosol]. transport of D-Glucuronate Eltrombopag M3 (Glucuronide Conjugate), encoded by 1154850.3.522_58.peg.
- Eltrombopag M4 (Glucuronide Conjugate) [extracellular space] → Eltrombopag M4 (Glucuronide Conjugate) [cytosol]. transport of D-Glucuronate Eltrombopag M4 (Glucuronide Conjugate), encoded by 1154850.3.522_58.peg.
- Eltrombopag [cytosol] → Eltrombopag [extracellular space]. beta-glucuronidase reaction product export Eltrombopag, no gene assigned.
- Estradiol c [cytosol] → Estradiol c [extracellular space]. beta-glucuronidase reaction product export estradiol, no gene assigned.
- 17beta-estradiol 3-glucosiduronic acid [extracellular space] → 17beta-estradiol 3-glucosiduronic acid [cytosol]. Transport of estradiol-17-glucuronide, encoded by 1154850.3.522_58.peg.
- Estriol c [cytosol] → Estriol c [extracellular space]. beta-glucuronidase reaction product export estriol, no gene assigned.
- Estrone cytosol [cytosol] → Estrone cytosol [extracellular space]. beta-glucuronidase reaction product export estrone, no gene assigned.
- estrone 3-glucosiduronic acid [extracellular space] → estrone 3-glucosiduronic acid [cytosol]. Transport of Estrone-3-glucuronide, encoded by 1154850.3.522_58.peg.
- Ethanol [extracellular space] + H+ [extracellular space] ⇌ Ethanol [cytosol] + H+ [cytosol]. ethanol reversible transport via proton symport, no gene assigned.
- Ezetimibe Glucuronide [extracellular space] → Ezetimibe Glucuronide [cytosol]. transport of D-Glucuronate Ezetimibe Glucuronide, encoded by 1154850.3.522_58.peg.
- Ezetimibe [cytosol] → Ezetimibe [extracellular space]. beta-glucuronidase reaction product export Ezetimibe, no gene assigned.
- ATP [cytosol] + Fe2+ [extracellular space] + H2O [cytosol] → ADP [cytosol] + Fe2+ [cytosol] + H+ [cytosol] + phosphate [cytosol]. iron (II) transport via ABC system, no gene assigned.
- ATP [cytosol] + Fe3+ [extracellular space] + H2O [cytosol] → ADP [cytosol] + Fe3+ [cytosol] + H+ [cytosol] + phosphate [cytosol]. iron (III) transport via ABC system (EC 3.6.3.30), no gene assigned.
- ATP [cytosol] + Ferrichrome [extracellular space] + H2O [cytosol] → ADP [cytosol] + Ferrichrome [cytosol] + H+ [cytosol] + phosphate [cytosol]. Ferrichrome transport via ABC module, encoded by unknown genes and SAG0126_RS119830) or unknown genes and (SAG0126_RS119820 or SAG0126_RS112260) and unknown gene).
- ATP [cytosol] + 2 Citrate [extracellular space] + Fe3+ [extracellular space] + H2O [cytosol] → ADP [cytosol] + 2 Citrate [cytosol] + Fe3+ [cytosol] + H+ [cytosol] + phosphate [cytosol]. iron (III) dicitrate transport via ABC system, encoded by SAG0126_RS119815.
- Formate [extracellular space] ⇌ Formate [cytosol]. formate transport via diffusion, no gene assigned.
- D-Fructose [extracellular space] + Phosphoenolpyruvate [cytosol] → D-Fructose 1-phosphate [cytosol] + Pyruvate [cytosol]. D-fructose transport via PEP:Pyr PTS, encoded by SAG0126_RS112005 and SAG0126_RS112005 and unknown gene and (SAG0126_RS112005 or SAG0126_RS116565) and SAG0126_RS113995.
- fluvstatin-glucuronide [extracellular space] → fluvstatin-glucuronide [cytosol]. transport of D-Glucuronate fluvstatin-glucuronide, encoded by 1154850.3.522_58.peg.
- des-isopropyl-dihydro-fluvastatin-tetranor-glucuronide [extracellular space] → des-isopropyl-dihydro-fluvastatin-tetranor-glucuronide [cytosol]. transport of D-Glucuronate des-isopropyl-dihydro-fluvastatin-tetranor-glucuronide, encoded by 1154850.3.522_58.peg.
- des-isopropyl-dihydro-fluvastatin-tetranor [cytosol] → des-isopropyl-dihydro-fluvastatin-tetranor [extracellular space]. beta-glucuronidase reaction product export des-isopropyl-dihydro-fluvastatin-tetranor, no gene assigned.
- fluvastatin [cytosol] → fluvastatin [extracellular space]. beta-glucuronidase reaction product export fluvastatin, no gene assigned.
- galactitol [extracellular space] + Phosphoenolpyruvate [cytosol] → Galactitol 1-phosphate [cytosol] + Pyruvate [cytosol]. Galactitol transport via PEP:Pyr PTS, encoded by SAG0126_RS113995 and (SAG0126_RS116085 or SAG0126_RS116895 or SAG0126_RS116070) and SAG0126_RS116080 and (SAG0126_RS116065 or SAG0126_RS116090) and unknown gene.
- ATP [cytosol] + D-Galactose [extracellular space] + H2O [cytosol] → ADP [cytosol] + D-Galactose [cytosol] + H+ [cytosol] + phosphate [cytosol]. D-galactose transport via ABC system (EC 3.6.3.17), no gene assigned.
- D-Glucosamine [extracellular space] + Phosphoenolpyruvate [cytosol] → D-Glucosamine 6-phosphate [cytosol] + Pyruvate [cytosol]. D-glucosamine transport via PEP:Pyr PTS, encoded by unknown gene and SAG0126_RS113995.
- ATP [cytosol] + gamma-butyrobetaine [extracellular space] + H2O [cytosol] → ADP [cytosol] + gamma-butyrobetaine [cytosol] + H+ [cytosol] + phosphate [cytosol]. gbbtn[c] ABC transport, encoded by SAG0126_RS116855 and SAG0126_RS116860 and SAG0126_RS116855.
- glucuronide-conjugate of 3-methoxy-acetaminophen [extracellular space] → glucuronide-conjugate of 3-methoxy-acetaminophen [cytosol]. transport of D-Glucuronate glucuronide-conjugate of 3-methoxy-acetaminophen, encoded by 1154850.3.522_58.peg.
- D-glucuronate [extracellular space] + H+ [extracellular space] ⇌ D-glucuronate [cytosol] + H+ [cytosol]. glucuronate transport in via proton symport, no gene assigned.
- ATP [cytosol] + D-glucose [extracellular space] + H2O [cytosol] → ADP [cytosol] + D-glucose [cytosol] + H+ [cytosol] + phosphate [cytosol]. D-glucose transport via ABC system (EC 3.6.3.17), encoded by (SAG0126_RS116110 and unknown genes or SAG0126_RS113200.
- D-glucose [extracellular space] + Phosphoenolpyruvate [cytosol] → D-Glucose 6-phosphate [cytosol] + Pyruvate [cytosol]. D-glucose transport via PEP:Pyr PTS, encoded by unknown genes and SAG0126_RS113995) or (SAG0126_RS113365 and SAG0126_RS113365).
- ATP [cytosol] + L-glutamine [extracellular space] + H2O [cytosol] → ADP [cytosol] + L-glutamine [cytosol] + H+ [cytosol] + phosphate [cytosol]. L-glutamine transport via ABC system (EC 3.6.3.21), encoded by 1154850.3.1254_26_26_25.peg or 1154850.3.1254_26_26_25.peg or 1154850.3.1255_24.peg.
- Galantamine Glucuronide [extracellular space] → Galantamine Glucuronide [cytosol]. transport of D-Glucuronate Galantamine Glucuronide, encoded by 1154850.3.522_58.peg.
- Galantamine [cytosol] → Galantamine [extracellular space]. beta-glucuronidase reaction product export Galantamine, no gene assigned.
- L-glutamate [extracellular space] + H+ [extracellular space] ⇌ L-glutamate [cytosol] + H+ [cytosol]. L-glutamate transport via proton symport, reversible, no gene assigned.
- ATP [cytosol] + Glycyl-L-asparagine [extracellular space] + H2O [cytosol] → ADP [cytosol] + Glycyl-L-asparagine [cytosol] + H+ [cytosol] + phosphate [cytosol]. Glycyl-L-asparagine transport via ABC system, encoded by SAG0126_RS114650 or (SAG0126_RS115240 or SAG0126_RS114660) or (SAG0126_RS115245 or SAG0126_RS114655) or (SAG0126_RS119970 or SAG0126_RS114670).
- ATP [cytosol] + Glycyl-L-aspartate [extracellular space] + H2O [cytosol] → ADP [cytosol] + Glycyl-L-aspartate [cytosol] + H+ [cytosol] + phosphate [cytosol]. Glycyl-L-aspartate transport via ABC system, encoded by SAG0126_RS114650 or (SAG0126_RS115240 or SAG0126_RS114660) or (SAG0126_RS115245 or SAG0126_RS114655) or (SAG0126_RS114670 or SAG0126_RS119970).
- ATP [cytosol] + glycine betaine [extracellular space] + H2O [cytosol] → ADP [cytosol] + glycine betaine [cytosol] + H+ [cytosol] + phosphate [cytosol]. Glycine betaine transport via ABC system, encoded by (SAG0126_RS116855 and SAG0126_RS116860 and SAG0126_RS116855) or SAG0126_RS115570 or SAG0126_RS0111085 or SAG0126_RS116860.
- Glycerol 3-phosphate [extracellular space] + H+ [extracellular space] → Glycerol 3-phosphate [cytosol] + H+ [cytosol]. glycerol-3-phosphate transport in via proton symport irreversible, encoded by SAG0126_RS112470.
- ATP [cytosol] + Gly-Cys [extracellular space] + H2O [cytosol] → ADP [cytosol] + Gly-Cys [cytosol] + H+ [cytosol] + phosphate [cytosol]. Gly-Cys ABC transporter, encoded by SAG0126_RS114650 or (SAG0126_RS115240 or SAG0126_RS114660) or (SAG0126_RS114655 or SAG0126_RS115245) or (SAG0126_RS114670 or SAG0126_RS119970).
- Glycerol [cytosol] ⇌ Glycerol [extracellular space]. Glycerol Transport via Channel, encoded by SAG0126_RS114395 or SAG0126_RS119315 or QOR44_RS01580 [WP_000350763.1].
- ATP [cytosol] + Glycyl-L-glutamine [extracellular space] + H2O [cytosol] → ADP [cytosol] + Glycyl-L-glutamine [cytosol] + H+ [cytosol] + phosphate [cytosol]. Glycyl-L-glutamine transport via ABC system, encoded by SAG0126_RS114650 or (SAG0126_RS114660 or SAG0126_RS115240) or (SAG0126_RS115245 or SAG0126_RS114655) or (SAG0126_RS114670 or SAG0126_RS119970).
- ATP [cytosol] + Glycyl-L-glutamate [extracellular space] + H2O [cytosol] → ADP [cytosol] + Glycyl-L-glutamate [cytosol] + H+ [cytosol] + phosphate [cytosol]. Glycyl-L-glutamate transport via ABC system, encoded by SAG0126_RS114650 or (SAG0126_RS115240 or SAG0126_RS114660) or (SAG0126_RS115245 or SAG0126_RS114655) or (SAG0126_RS114670 or SAG0126_RS119970).
- Glycylleucine [extracellular space] + H+ [extracellular space] → Glycylleucine [cytosol] + H+ [cytosol]. Transport of Glycylleucine by the Apical Pept1 Amino Acid Transporters, encoded by SAG0126_RS114650 or (SAG0126_RS114660 or SAG0126_RS115240) or (SAG0126_RS114655 or SAG0126_RS115245) or (SAG0126_RS114670 or SAG0126_RS119970).
- ATP [cytosol] + Glycyl-L-methionine [extracellular space] + H2O [cytosol] → ADP [cytosol] + Glycyl-L-methionine [cytosol] + H+ [cytosol] + phosphate [cytosol]. Glycyl-L-methionine transport via ABC system, encoded by SAG0126_RS114650 or (SAG0126_RS115240 or SAG0126_RS114660) or (SAG0126_RS114655 or SAG0126_RS115245) or (SAG0126_RS114670 or SAG0126_RS119970).
- ATP [cytosol] + Glycylphenylalanine [extracellular space] + H2O [cytosol] → ADP [cytosol] + Glycylphenylalanine [cytosol] + H+ [cytosol] + phosphate [cytosol]. Glycyl-L-phenylalanine transport via ABC system, encoded by SAG0126_RS114650 or (SAG0126_RS114660 or SAG0126_RS115240) or (SAG0126_RS115245 or SAG0126_RS114655) or (SAG0126_RS114670 or SAG0126_RS119970).
- ATP [cytosol] + Glycylproline [extracellular space] + H2O [cytosol] → ADP [cytosol] + Glycylproline [cytosol] + H+ [cytosol] + phosphate [cytosol]. Glycyl-L-proline transport via ABC system, encoded by SAG0126_RS114650 or (SAG0126_RS114660 or SAG0126_RS115240) or (SAG0126_RS114655 or SAG0126_RS115245) or (SAG0126_RS119970 or SAG0126_RS114670).
- ATP [cytosol] + Glycyl-L-tyrosine [extracellular space] + H2O [cytosol] → ADP [cytosol] + Glycyl-L-tyrosine [cytosol] + H+ [cytosol] + phosphate [cytosol]. Glycyl-L-tyrosine transport via ABC system, encoded by SAG0126_RS114650 or (SAG0126_RS115240 or SAG0126_RS114660) or (SAG0126_RS114655 or SAG0126_RS115245) or (SAG0126_RS114670 or SAG0126_RS119970).
- Gemfibrozil 1-O-Beta-Glucuronide [extracellular space] → Gemfibrozil 1-O-Beta-Glucuronide [cytosol]. transport of D-Glucuronate Gemfibrozil 1-O-Beta-Glucuronide, encoded by 1154850.3.522_58.peg.
- M3 Glucuronide [extracellular space] → M3 Glucuronide [cytosol]. transport of D-Glucuronate M3 Glucuronide, encoded by 1154850.3.522_58.peg.
- Gemfibrozil M3 (Benzoic Acid Metabolite) [cytosol] → Gemfibrozil M3 (Benzoic Acid Metabolite) [extracellular space]. beta-glucuronidase reaction product export Gemfibrozil M3 (Benzoic Acid Metabolite), no gene assigned.
- M2 Glucuronide [extracellular space] → M2 Glucuronide [cytosol]. transport of D-Glucuronate M2 Glucuronide, encoded by 1154850.3.522_58.peg.
- Gemfibrozil M2 (Benzyl Alcohol Metabolite) [cytosol] → Gemfibrozil M2 (Benzyl Alcohol Metabolite) [extracellular space]. beta-glucuronidase reaction product export Gemfibrozil M2 (Benzyl Alcohol Metabolite), no gene assigned.
- M1 Glucuronide [extracellular space] → M1 Glucuronide [cytosol]. transport of D-Glucuronate M1 Glucuronide, encoded by 1154850.3.522_58.peg.
- Gemfibrozil M1 (4-Ring Hydroxylated Metabolite) [cytosol] → Gemfibrozil M1 (4-Ring Hydroxylated Metabolite) [extracellular space]. beta-glucuronidase reaction product export Gemfibrozil M1 (4-Ring Hydroxylated Metabolite), no gene assigned.
- Gemfibrozil [cytosol] → Gemfibrozil [extracellular space]. beta-glucuronidase reaction product export Gemfibrozil, no gene assigned.
- glucuronide-thiomethyl-acetaminophen conjugate [extracellular space] → glucuronide-thiomethyl-acetaminophen conjugate [cytosol]. transport of D-Glucuronate glucuronide-thiomethyl-acetaminophen conjugate, encoded by 1154850.3.522_58.peg.
- H2O [extracellular space] ⇌ H2O [cytosol]. H2O Transport via Diffusion, no gene assigned.
- ATP [cytosol] + H2O [cytosol] + Protoheme [extracellular space] → ADP [cytosol] + H+ [cytosol] + Protoheme [cytosol] + phosphate [cytosol]. Heme transport via ABC system (EC 3.6.3.41), no gene assigned.
- L-histidine [cytosol] ⇌ L-histidine [extracellular space]. Transport of L-Histidine by Y+ Transporter, encoded by 1154850.3.1268_16.peg.
- 4-Amino-5-hydroxymethyl-2-methylpyrimidine [extracellular space] + ATP [cytosol] + H2O [cytosol] → 4-Amino-5-hydroxymethyl-2-methylpyrimidine [cytosol] + ADP [cytosol] + H+ [cytosol] + phosphate [cytosol]. Hydroxymethylpyrimidine transport via ABC, encoded by 1154850.3.684.peg.
- Hesperetin 3,7-Diglucuronide [extracellular space] → Hesperetin 3,7-Diglucuronide [cytosol]. transport of D-Glucuronate Hesperetin 3 7-Diglucuronide, encoded by 1154850.3.522_58.peg.
- Hesperetin 3-O-Glucuronide 7-Sulfate [extracellular space] → Hesperetin 3-O-Glucuronide 7-Sulfate [cytosol]. transport of D-Glucuronate Hesperetin 3-O-Glucuronide 7-Sulfate, encoded by 1154850.3.522_58.peg.
- Hesperetin 3-O-Sulfate [cytosol] → Hesperetin 3-O-Sulfate [extracellular space]. beta-glucuronidase reaction product export Hesperetin 3-O-Sulfate, no gene assigned.
- Hesperetin 7-O-Glucuronide 3-Sulfate [extracellular space] → Hesperetin 7-O-Glucuronide 3-Sulfate [cytosol]. transport of D-Glucuronate Hesperetin 7-O-Glucuronide 3-Sulfate, encoded by 1154850.3.522_58.peg.
- Hesperetin 7-O-Sulfate [cytosol] → Hesperetin 7-O-Sulfate [extracellular space]. beta-glucuronidase reaction product export Hesperetin 7-O-Sulfate, no gene assigned.
- Hesperetin [cytosol] → Hesperetin [extracellular space]. beta-glucuronidase reaction product export Hesperetin, no gene assigned.
- ibuprofen acyl glucuronide [extracellular space] → ibuprofen acyl glucuronide [cytosol]. transport of D-Glucuronate ibuprofen acyl glucuronide, encoded by 1154850.3.522_58.peg.
- ibuprofen-S [cytosol] → ibuprofen-S [extracellular space]. beta-glucuronidase reaction product export ibuprofen-S, no gene assigned.
- ATP [cytosol] + H2O [cytosol] + L-isoleucine [extracellular space] → ADP [cytosol] + H+ [cytosol] + L-isoleucine [cytosol] + phosphate [cytosol]. L-isoleucine transport via ABC system, encoded by 1154850.3.187_22.peg or 1154850.3.188_23.peg or 1154850.3.189_26.peg or 1154850.3.190_25.peg or 1154850.3.191_24.peg.
- L-isoleucine [extracellular space] ⇌ L-isoleucine [cytosol]. Transport of L-Isoleucine  via Diffusion, encoded by 1154850.3.2029_29.peg.
- H+ [extracellular space] + L-isoleucine [extracellular space] → H+ [cytosol] + L-isoleucine [cytosol]. L isoleucine transport in via proton symport, encoded by SAG0126_RS118615 or SAG0126_RS119385.
- L-isoleucine [extracellular space] + Sodium [extracellular space] → L-isoleucine [cytosol] + Sodium [cytosol]. Transport of L-Isoleucine  via Sodium Symport, encoded by 1154850.3.425_27.peg.
- Indomethacin Glucuronide [extracellular space] → Indomethacin Glucuronide [cytosol]. transport of D-Glucuronate Indomethacin Glucuronide, encoded by 1154850.3.522_58.peg.
- Indomethacin [cytosol] → Indomethacin [extracellular space]. beta-glucuronidase reaction product export Indomethacin, no gene assigned.
- Indanyl Glucuronide M1 [extracellular space] → Indanyl Glucuronide M1 [cytosol]. transport of D-Glucuronate Indanyl Glucuronide M1, encoded by 1154850.3.522_58.peg.
- Indinavir [cytosol] → Indinavir [extracellular space]. beta-glucuronidase reaction product export Indinavir, no gene assigned.
- Isosorbide 5-Mononitrate 2-Beta-D-Glucuronide [extracellular space] → Isosorbide 5-Mononitrate 2-Beta-D-Glucuronide [cytosol]. transport of D-Glucuronate Isosorbide 5-Mononitrate 2-Beta-D-Glucuronide, encoded by 1154850.3.522_58.peg.
- Isosorbide 5-Mononitrate [cytosol] → Isosorbide 5-Mononitrate [extracellular space]. beta-glucuronidase reaction product export Isosorbide 5-Mononitrate, no gene assigned.
- Ketoprofen Glucuronide [extracellular space] → Ketoprofen Glucuronide [cytosol]. transport of D-Glucuronate Ketoprofen Glucuronide, encoded by 1154850.3.522_58.peg.
- Ketoprofen (2-(3-Benzoylphenyl)Propionic Acid) [cytosol] → Ketoprofen (2-(3-Benzoylphenyl)Propionic Acid) [extracellular space]. beta-glucuronidase reaction product export Ketoprofen (2-(3-Benzoylphenyl)Propionic Acid), no gene assigned.
- ATP [cytosol] + H2O [cytosol] + L-leucine [extracellular space] → ADP [cytosol] + H+ [cytosol] + L-leucine [cytosol] + phosphate [cytosol]. L-leucine transport via ABC system, encoded by 1154850.3.187_22.peg or 1154850.3.188_23.peg or 1154850.3.189_26.peg or 1154850.3.190_25.peg or 1154850.3.191_24.peg.
- H+ [extracellular space] + L-leucine [extracellular space] ⇌ H+ [cytosol] + L-leucine [cytosol]. L-leucine reversible transport via proton symport, encoded by SAG0126_RS118615 or SAG0126_RS119385.
- L-leucine [extracellular space] + Sodium [extracellular space] → L-leucine [cytosol] + Sodium [cytosol]. Transport of L-Leucine via Sodium Symport, encoded by 1154850.3.425_27.peg.
- Losartan-E3174/ losartan-M6 [cytosol] → Losartan-E3174/ losartan-M6 [extracellular space]. beta-glucuronidase reaction product export Losartan-E3174/ losartan-M6, no gene assigned.
- Losartan-N1-glucuronide [extracellular space] → Losartan-N1-glucuronide [cytosol]. transport of D-Glucuronate Losartan-N1-glucuronide, encoded by 1154850.3.522_58.peg.
- Losartan-M4 (glucuronide derivative) [extracellular space] → Losartan-M4 (glucuronide derivative) [cytosol]. transport of D-Glucuronate Losartan-M4 (glucuronide derivative), encoded by 1154850.3.522_58.peg.
- Losartan-N2-glucuronide / Losartan-M7 [extracellular space] → Losartan-N2-glucuronide / Losartan-M7 [cytosol]. transport of D-Glucuronate Losartan-N2-glucuronide / Losartan-M7, encoded by 1154850.3.522_58.peg.
- Losartan [cytosol] → Losartan [extracellular space]. beta-glucuronidase reaction product export Losartan, no gene assigned.
- H+ [extracellular space] + L-lysine [extracellular space] ⇌ H+ [cytosol] + L-lysine [cytosol]. L-lysine reversible transport via proton symport, encoded by 1154850.3.1405_25.peg.
- H+ [extracellular space] + L-lactate [extracellular space] ⇌ H+ [cytosol] + L-lactate [cytosol]. L-Lactate Reversible Transport via Proton Symport, no gene assigned.
- ATP [cytosol] + H2O [cytosol] + Maltohexaose [extracellular space] → ADP [cytosol] + H+ [cytosol] + Maltohexaose [cytosol] + phosphate [cytosol]. maltohexaose transport via ABC system, encoded by SAG0126_RS112495 or SAG0126_RS112500 or SAG0126_RS112490.
- ATP [cytosol] + H2O [cytosol] + maltotriose [extracellular space] → ADP [cytosol] + H+ [cytosol] + maltotriose [cytosol] + phosphate [cytosol]. Maltotriose transport via ABC system (EC 3.6.3), encoded by unknown gene and SAG0126_RS112495 and SAG0126_RS112490 and SAG0126_RS112500.
- ATP [cytosol] + H2O [cytosol] + Maltose [extracellular space] → ADP [cytosol] + H+ [cytosol] + Maltose [cytosol] + phosphate [cytosol]. maltose transport via ABC system (EC 3.6.3.19), encoded by unknown genes and SAG0126_RS116110) or SAG0126_RS113200 or (SAG0126_RS112500 and SAG0126_RS112490 and SAG0126_RS112495).
- Maltose [extracellular space] + Phosphoenolpyruvate [cytosol] → Maltose 6-phosphate [cytosol] + Pyruvate [cytosol]. maltose transport via PEP:Pyr PTS, encoded by unknown gene and SAG0126_RS113365 and SAG0126_RS113995 and SAG0126_RS113365.
- ATP [cytosol] + H2O [cytosol] + mannotriose (beta-1,4) [extracellular space] → ADP [cytosol] + H+ [cytosol] + mannotriose (beta-1,4) [cytosol] + phosphate [cytosol]. mannotriose transport via ABC transporter, no gene assigned.
- D-Mannose [extracellular space] + Phosphoenolpyruvate [cytosol] → D-Mannose 6-phosphate [cytosol] + Pyruvate [cytosol]. D-mannose transport via PEP:Pyr PTS, encoded by (SAG0126_RS113320 or SAG0126_RS121065) or (SAG0126_RS113995 and SAG0126_RS121075 and SAG0126_RS121070 and unknown gene and SAG0126_RS121075).
- Midazolam-Glucuronide [extracellular space] → Midazolam-Glucuronide [cytosol]. transport of D-Glucuronate Midazolam-glucuronide, encoded by 1154850.3.522_58.peg.
- Midazolam Glucuronide [extracellular space] → Midazolam Glucuronide [cytosol]. transport of D-Glucuronate Midazolam Glucuronide, encoded by 1154850.3.522_58.peg.
- Midazolam [cytosol] → Midazolam [extracellular space]. beta-glucuronidase reaction product export Midazolam, no gene assigned.
- ATP [cytosol] + H2O [cytosol] + L-methionyl-L-alanine [extracellular space] → ADP [cytosol] + H+ [cytosol] + L-methionyl-L-alanine [cytosol] + phosphate [cytosol]. L-methionyl-L-alanine transport via ABC system, encoded by SAG0126_RS114650 or (SAG0126_RS114660 or SAG0126_RS115240) or (SAG0126_RS114655 or SAG0126_RS115245) or (SAG0126_RS114670 or SAG0126_RS119970).
- ATP [cytosol] + H2O [cytosol] + D-Methionine [extracellular space] → ADP [cytosol] + H+ [cytosol] + D-Methionine [cytosol] + phosphate [cytosol]. D-methionine transport via ABC system, encoded by unknown gene and (SAG0126_RS119360 or SAG0126_RS120005 or SAG0126_RS113790) and (SAG0126_RS119375 or SAG0126_RS113785).
- ATP [cytosol] + H2O [cytosol] + L-Methionine Sulfoxide [extracellular space] → ADP [cytosol] + H+ [cytosol] + L-Methionine Sulfoxide [cytosol] + phosphate [cytosol]. L-methionine S-oxide transport via ABC system, encoded by (SAG0126_RS119375 or SAG0126_RS113785) and (SAG0126_RS113790 or SAG0126_RS120005 or SAG0126_RS119360) and unknown gene.
- ATP [cytosol] + H2O [cytosol] + L-methionine-R-sulfoxide [extracellular space] → ADP [cytosol] + H+ [cytosol] + L-methionine-R-sulfoxide [cytosol] + phosphate [cytosol]. L-methionine R-oxide transport via ABC system, encoded by (SAG0126_RS119375 or SAG0126_RS113785) and (SAG0126_RS120005 or SAG0126_RS119360 or SAG0126_RS113790) and unknown gene.
- ATP [cytosol] + H2O [cytosol] + L-methionine [extracellular space] → ADP [cytosol] + H+ [cytosol] + L-methionine [cytosol] + phosphate [cytosol]. L-methionine transport via ABC system, encoded by 1154850.3.1474_23.peg or 1154850.3.295_25.peg or 1154850.3.421_28.peg or 1154850.3.423_26.peg.
- Misonidazole Glucuronide [extracellular space] → Misonidazole Glucuronide [cytosol]. transport of D-Glucuronate Misonidazole Glucuronide, encoded by 1154850.3.522_58.peg.
- Misonidazole [cytosol] → Misonidazole [extracellular space]. beta-glucuronidase reaction product export Misonidazole, no gene assigned.
- Menaquinone 7 [extracellular space] → Menaquinone 7 [cytosol]. Menaquinone secretion (menaquinone 7), no gene assigned.
- D-Mannitol [extracellular space] + Phosphoenolpyruvate [cytosol] → D-Mannitol 1-phosphate [cytosol] + Pyruvate [cytosol]. mannitol transport via PEP:Pyr PTS, encoded by unknown genes and SAG0126_RS113995 and unknown gene.
- ATP [cytosol] + H2O [cytosol] + Mn2+ [extracellular space] → ADP [cytosol] + H+ [cytosol] + Mn2+ [cytosol] + phosphate [cytosol]. manganese transport via ABC system (EC 3.6.3.35), encoded by SAG0126_RS114770 and SAG0126_RS114765 and SAG0126_RS114775 and unknown gene.
- H+ [extracellular space] + Mn2+ [extracellular space] → H+ [cytosol] + Mn2+ [cytosol]. manganese transport in via proton symport, encoded by SAG0126_RS113645.
- Morphine 3-Glucuronide [extracellular space] → Morphine 3-Glucuronide [cytosol]. transport of D-Glucuronate Morphine 3-Glucuronide, encoded by 1154850.3.522_58.peg.
- Morphine 6-Glucuronide [extracellular space] → Morphine 6-Glucuronide [cytosol]. transport of D-Glucuronate Morphine 6-Glucuronide, encoded by 1154850.3.522_58.peg.
- Morphine [cytosol] → Morphine [extracellular space]. beta-glucuronidase reaction product export Morphine, no gene assigned.
- Metronidazole Beta-D-Glucuronide [extracellular space] → Metronidazole Beta-D-Glucuronide [cytosol]. transport of D-Glucuronate Metronidazole Beta-D-Glucuronide, encoded by 1154850.3.522_58.peg.
- Metronidazole [cytosol] → Metronidazole [extracellular space]. beta-glucuronidase reaction product export Metronidazole, no gene assigned.
- ATP [cytosol] + H2O [cytosol] + Nicotinate [extracellular space] → ADP [cytosol] + H+ [cytosol] + Nicotinate [cytosol] + phosphate [cytosol]. Nicotinic acid transport in via ABC transporter, encoded by 1154850.3.168.peg.
- H+ [extracellular space] + Sodium [cytosol] ⇌ H+ [cytosol] + Sodium [extracellular space]. Sodium Proton Antiporter (H:Na Is 1:1), encoded by (SAG0126_RS118475 or SAG0126_RS117050) or (unknown gene and (SAG0126_RS117050 or SAG0126_RS118475)).

Subsystem: Transport, extracellular